A KEGG organism pathway
Organism: Theileria annulata (Eukaryotes > Protists > Alveolates > Apicomplexans)
Genes are placed on KEGG's reference pathway by orthology. The organism may not use every step.

## Reaction sequence 1
(1) D-Mannose => D-Mannose 6-phosphate. ATP + D-Mannose <=> ADP + D-Mannose 6-phosphate (R01326, EC 2.7.1.1). Catalysed by hexokinase: TA19800, TA19810.
(2) D-Mannose 6-phosphate <=> D-Mannose 1-phosphate (R01818, EC 5.4.2.8). Catalysed by phosphomannomutase: TA07020.
(3) D-Mannose 1-phosphate => GDP-mannose. GTP + D-Mannose 1-phosphate <=> Diphosphate + GDP-mannose (R00885, EC 2.7.7.13). Catalysed by mannose-1-phosphate guanylyltransferase: TA14300.

## Reaction sequence 2 (genes listed for only part of it)
(1) D-Fructose 6-phosphate => D-Glucosamine 6-phosphate. L-Glutamine + D-Fructose 6-phosphate <=> L-Glutamate + D-Glucosamine 6-phosphate (R00768, EC 2.6.1.16). Catalysed by glutamine---fructose-6-phosphate transaminase (isomerizing): TA15930.
(2) D-Glucosamine 6-phosphate => N-Acetyl-D-glucosamine 6-phosphate. Reaction R02058. No gene is listed for this step.
(3) N-Acetyl-D-glucosamine 6-phosphate <=> N-Acetyl-alpha-D-glucosamine 1-phosphate (R08193, EC 5.4.2.3). Catalysed by phosphoacetylglucosamine mutase: TA15865.
(4) N-Acetyl-alpha-D-glucosamine 1-phosphate => UDP-N-acetyl-alpha-D-glucosamine. UTP + N-Acetyl-alpha-D-glucosamine 1-phosphate <=> Diphosphate + UDP-N-acetyl-alpha-D-glucosamine (R00416, EC 2.7.7.23). Catalysed by UDP-N-acetylglucosamine/UDP-N-acetylgalactosamine diphosphorylase: TA20605.

## Further reactions
- D-Fructose 6-phosphate <=> D-Mannose 6-phosphate. D-Mannose 6-phosphate <=> D-Fructose 6-phosphate (R00772, EC 5.3.1.8). Catalysed by mannose-6-phosphate isomerase: TA11125.
- N-Acetyl-alpha-D-galactosamine 1-phosphate => UDP-N-acetyl-D-galactosamine. UTP + N-Acetyl-alpha-D-galactosamine 1-phosphate <=> Diphosphate + UDP-N-acetyl-D-galactosamine (R10183, EC 2.7.7.83). Catalysed by UDP-N-acetylglucosamine/UDP-N-acetylgalactosamine diphosphorylase: TA20605.
- alpha-D-Glucose => alpha-D-Glucose 6-phosphate. ATP + alpha-D-Glucose <=> ADP + alpha-D-Glucose 6-phosphate (R01786, EC 2.7.1.1). Catalysed by hexokinase: TA19800, TA19810.
- alpha-D-Glucose 6-phosphate <=> D-Fructose 6-phosphate (R13199, EC 5.3.1.9). Catalysed by glucose-6-phosphate isomerase: TA04045.
- D-Fructose => D-Fructose 6-phosphate. ATP + D-Fructose <=> ADP + D-Fructose 6-phosphate (R00760, EC 2.7.1.1). Catalysed by hexokinase: TA19800, TA19810.
- D-Glucosamine => D-Glucosamine 6-phosphate. ATP + D-Glucosamine <=> ADP + D-Glucosamine 6-phosphate (R01961, EC 2.7.1.1). Catalysed by hexokinase: TA19800, TA19810.

This pathway is Biosynthesis of nucleotide sugars - Theileria annulata.
KEGG pathway tan01250
Class: Pathway map

## Modules complete in this genome
- GDP-Man biosynthesis, Man => GDP-Man (M01015)
- GDP-Man biosynthesis, Fru-6P => GDP-Man (M01000)
